gapseq_com (YunliEricHsieh/IMIC): glyphosate degradation III
Organism: an organism or community that the file does not name
7 reactions and 7 genes.
The model file names no subsystems; reactions are grouped by the subsystem or pathway that their identifiers have in BiGG, VMH, KEGG or MetaCyc, so a group may be only a fragment of its pathway.

reaction | equation | compartment | EC | gene rule | PMID
Triphosphate phosphohydrolase | Triphosphate-c0 + H2O-c0 → H+-c0 + PPi-c0 + Phosphate-c0 | c 8 | - | HLX50_09425 | -
diphosphate phosphohydrolase | PPi-c0 + H2O-c0 → H+-c0 + 2 Phosphate-c0 | c 8 | - | HLX50_07840 | -
adenine phosphoribosyltransferase | H+-c0 + PPi-c0 + AICAR-c0 → PRPP-c0 + C04051-c0 | c 8 | - | HLX50_08245 | -
AMP:diphosphate phospho-D-ribosyltransferase | PRPP-c0 + Adenine-c0 → H+-c0 + PPi-c0 + AMP-c0 | c 8 | - | HLX50_16785 | -
GMP:diphosphate 5-phospho-alpha-D-ribosyltransferase | PRPP-c0 + Guanine-c0 → H+-c0 + PPi-c0 + GMP-c0 | c 8 | - | - | -
1-(5'-Phosphoribosyl)-5-amino-4-imidazolecarboxamide:pyrophosphate phosphoribosyltransferase | PRPP-c0 + 5-Amino-4-imidazolecarboxyamide-c0 → H+-c0 + PPi-c0 + AICAR-c0 | c 8 | - | HLX50_08530 or HLX50_11260 or HLX50_17800 | -
adenine phosphoribosyltransferase | PRPP-c0 + C04051-c0 → H+-c0 + PPi-c0 + AICAR-c0 | c 8 | - | - | -